Heme synthesis in Bifidobacterium longum longum BBMN68
Subsystem of AGORA2 Bifidobacterium longum longum BBMN68, a genome-scale metabolic model of Bifidobacterium longum longum BBMN68, version 2.01. It holds 7 reactions and 1 gene.

1. Ferrochelatase, Cytosol
   Fe2+ + Protoporphyrin => 2 proton + Protoheme  (cytosol)

2. glutamate-1-semialdehyde aminotransferase, EC 5.4.3.8
   L-Glutamate 1-semialdehyde <=> 5-Amino-4-oxopentanoate  (cytosol)

3. Porphobilinogen Synthase, EC 4.2.1.24
   2 5-Amino-4-oxopentanoate => 2 Water + proton + Porphobilinogen  (cytosol)

4. Hydroxymethylbilane Synthase, EC 2.5.1.61, 4.3.1.8
   Water + 4 Porphobilinogen => Hydroxymethylbilane + 4 Ammonium  (cytosol)

5. Uroporphyrinogen-Iii Synthase, EC 4.2.1.75
   Hydroxymethylbilane => Water + Uroporphyrinogen III  (cytosol)

6. Uroporphyrinogen Decarboxylase (Uroporphyrinogen Iii), EC 4.1.1.37
   4 proton + Uroporphyrinogen III => 4 Carbon dioxide + Coproporphyrinogen III  (cytosol)

7. Coproporphyrinogen Oxidase (O2 Required), EC 1.3.3.3
   Coproporphyrinogen III + 2 proton + O2 => 2 Carbon dioxide + 2 Water + Protoporphyrinogen IX  (cytosol)
   Genes: 890402.8.peg.604